Glycerophospholipid metabolism in Homo sapiens
Subsystem of blankName (saracardoso/Metabolic_Models), a genome-scale metabolic model of Homo sapiens. It holds 94 reactions and 109 genes.

- ATP + glycerol => ADP + H+ + sn-glycerol-3-phosphate in the mitochondria. MAR00448 (EC 2.7.1.30), encoded by GK5 or GK2 or GK or GK3. PMID 6316940. KEGG R00847; MetaNetX MNXR100348. Closed in the default model.
- sn-glycerol-3-phosphate + acyl-CoA pool => CoA + 1-acylglycerol-3P pool in the mitochondria. MAR00579 (EC 2.3.1.15), encoded by GPAM or GPAT3 or GPAT4 or GPAT2. PMID 12573444, 17170135, 17389595. KEGG R00851.
- 1-acylglycerol-3P pool + acyl-CoA pool => CoA + phosphatidate-CL pool in the mitochondria. MAR00580 (EC 2.3.1.51), encoded by ABHD5 or AGPAT4 or MBOAT2 or AGPAT5 or AGPAT3 or AGPAT2 or MBOAT1 or LCLAT1 or AGPAT1. PMID 16620771. KEGG R02241.
- CTP + H+ + phosphatidate-CL pool => CDP-diacylglycerol-CL pool + PPi in the mitochondria. MAR00581 (EC 2.7.7.41), encoded by CDS2 or CDS1. PMID 1330695, 9115637.
- CDP-diacylglycerol-CL pool + sn-glycerol-3-phosphate => CMP + H+ + PGP-CL pool in the mitochondria. MAR00582 (EC 2.7.8.5), encoded by PGS1. PMID 10799718, 12531542, 566612.
- H2O + PGP-CL pool => PG-CL pool + Pi in the mitochondria. MAR00584 (EC 3.1.3.27), no gene assigned. PMID 10799718, 12531542, 566612.
- CDP-diacylglycerol-CL pool + PG-CL pool => CL pool + CMP + H+ in the mitochondria. MAR00586 (EC 2.7.8.-), encoded by CRLS1. PMID 10799718, 12531542, 1550861, 566612, 7833797. KEGG R02030; MetaNetX MNXR96794.
- DHAP + H+ + NADH => NAD+ + sn-glycerol-3-phosphate in the peroxisome. MAR00481 (EC 1.1.1.8), encoded by GPD1L or GPD1. PMID 17045662, 7772607. KEGG R00842; MetaNetX MNXR99876. Closed in the default model.
- 1-acylglycerol-3P pool + acyl-CoA pool => CoA + phosphatidate-LD-PC pool in the cytosol. MAR00589 (EC 2.3.1.51), encoded by ABHD5 or AGPAT4 or MBOAT2 or AGPAT5 or AGPAT3 or AGPAT2 or MBOAT1 or LCLAT1 or AGPAT1. PMID 16620771. KEGG R02241. Closed in the default model.
- H2O + phosphatidate-LD-PC pool => 1,2-diacylglycerol-LD-PC pool + Pi in the cytosol. MAR00597 (EC 3.1.3.4), encoded by PLPP1 or LPIN2 or PLPPR2 or PLPPR4 or PLPPR3 or LPIN3 or LPIN1 or PLPP2 or PLPP5 or PLPP3 or PLPP4. PMID 8403799, 9370313. KEGG R02239. Closed in the default model.
- 1,2-diacylglycerol-LD-PC pool + CDP-choline => CMP + H+ + PC-LD pool in the cytosol. MAR00625 (EC 2.7.8.2), encoded by CHPT1 or CEPT1. PMID 3029085, 6295501. MetaNetX MNXR96592.
- PC-LD pool + serine => choline + PS-LD pool in the cytosol. MAR00623 (EC 2.7.8.29), encoded by PTDSS1. PMID 10718344, 10600531. KEGG R07377.
- ATP + choline => ADP + H+ + phosphocholine in the cytosol. MAR00636 (EC 2.7.1.32), encoded by CHKB or CHKA. PMID 11964179, 1618328, 199433, 9370318. Rhea 12838, 12837; KEGG R01021; MetaNetX MNXR96702. Closed in the default model.
- CTP + H+ + phosphocholine => CDP-choline + PPi in the cytosol. MAR00638 (EC 2.7.7.15), encoded by PCYT1B or PCYT1A. PMID 10480912, 2557076, 8385107, 9593753. Rhea 18998, 18997; KEGG R01890; MetaNetX MNXR96686.
- 1,2-diacylglycerol-bile-PC pool + CDP-choline => bile-PC pool + CMP + H+ in the cytosol. MAR00468 (EC 2.7.8.2), encoded by CHPT1 or CEPT1. PMID 3029085, 6295501. MetaNetX MNXR96592. Closed in the default model.
- H2O + phosphocholine => choline + Pi in the cytosol. MAR08424 (EC 3.1.3.75), encoded by PHOSPHO1. Rhea 10493, 10492; KEGG R06871; MetaNetX MNXR96686. Closed in the default model.
- acetyl-CoA + choline => acetylcholine + CoA in the cytosol. MAR00640 (EC 2.3.1.6), encoded by CHAT. Rhea 18822, 18821; KEGG R01023; MetaNetX MNXR96666. Closed in the default model.
- acetylcholine + H2O => acetate + choline + H+ in the cytosol. MAR00641 (EC 3.1.1.7, 3.1.1.8), encoded by ACHE or BCHE. Rhea 17562, 17561; KEGG R01026. Closed in the default model.
- H+ + PS-LD pool => CO2 + PE-LD pool in the cytosol. MAR00627 (EC 4.1.1.65), encoded by PISD. KEGG R02055.
- PE-LD pool + serine => ethanolamine + PS-LD pool in the cytosol. MAR00622 (EC 2.7.8.29), encoded by PTDSS2. PMID 15052332. KEGG R07376; MetaNetX MNXR103291. Closed in the default model.
- ethanolamine => acetaldehyde + H+ + NH3 in the cytosol. MAR00647 (EC 4.3.1.7), no gene assigned. KEGG R00749; MetaNetX MNXR97968. Closed in the default model.
- ATP + ethanolamine => ADP + ethanolamine-phosphate + H+ in the cytosol. MAR00648 (EC 2.7.1.82), encoded by CHKB or CHKA or ETNK1 or ETNK2. PMID 216713, 9370318. KEGG R01468; MetaNetX MNXR97969. Closed in the default model.
- ethanolamine-phosphate + H2O => ethanolamine + Pi in the cytosol. MAR00649 (EC 3.1.3.75), encoded by PHOSPHO1. PMID 14983068. KEGG R06870; MetaNetX MNXR97976. Closed in the default model.
- CTP + ethanolamine-phosphate + H+ => CDP-ethanolamine + PPi in the cytosol. MAR00651 (EC 2.7.7.14), encoded by PCYT2. PMID 8385107. Rhea 24593, 24592; KEGG R02038; MetaNetX MNXR102498.
- 1,2-diacylglycerol-LD-PE pool + CDP-ethanolamine => CMP + H+ + PE-LD pool in the cytosol. MAR00614 (EC 2.7.8.1), encoded by CEPT1 or SELENOI. PMID 17132865. KEGG R02057; MetaNetX MNXR96611.
- H2O + PE-LD pool => ethanolamine + H+ + phosphatidate-LD-PE pool in the cytosol. MAR00642 (EC 3.1.4.4), encoded by PLD1 or PLD3 or PLD2 or PLD4. PMID 1869526. KEGG R02051. Closed in the default model.
- H2O + phosphatidate-LD-PE pool => 1,2-diacylglycerol-LD-PE pool + Pi in the cytosol. MAR00598 (EC 3.1.3.4), encoded by PLPP1 or LPIN2 or PLPPR2 or PLPPR4 or PLPPR3 or LPIN3 or LPIN1 or PLPP2 or PLPP5 or PLPP3 or PLPP4. PMID 8403799, 9370313. KEGG R02239.
- H2O + PE-LD pool => 1-acyl-PE pool + H+ + fatty acid pool in the cytosol. MAR00643 (EC 3.1.1.4), encoded by PLA2G10 or PLA2G3 or PLA2G4C or PLA2G4A or PLA2G2D or PLA2G12A or PLA2G5 or PLA2G12B or PLA2G2F or PLA2G4D or PLB1 or PLA2G4F or JMJD7-PLA2G4B or PLA2G1B or PLAAT3 or PLA2G6 or PLA2G2C or PLA2G4E or PLA2G2A or PLA2G2E or PLA2G4B. KEGG R02053.
- 1-acyl-PE pool + acyl-CoA pool => CoA + PE-LD pool in the cytosol. MAR00644 (EC 2.3.1.23), encoded by LPCAT2 or LPCAT3 or LPCAT1 or LPCAT4. KEGG R04480; MetaNetX MNXR108914. Closed in the default model.
- PE-LD pool + SAM => H+ + PE-NME-LD pool + SAH in the cytosol. MAR00653 (EC 2.1.1.17), encoded by PEMT. KEGG R02056; MetaNetX MNXR107293. Closed in the default model.
- PE-NME-LD pool + SAM => H+ + PPE-NME2-LD pool + SAH in the cytosol. MAR00654 (EC 2.1.1.17), encoded by PEMT. PMID 12431977. KEGG R03424; MetaNetX MNXR103445. Closed in the default model.
- PPE-NME2-LD pool + SAM => H+ + PC-LD pool + SAH in the cytosol. MAR00657 (EC 2.1.1.17), encoded by PEMT. PMID 12431977. KEGG R01320; MetaNetX MNXR103938. Closed in the default model.
- H2O + PC-LD pool => choline + H+ + phosphatidate-LD-PC pool in the cytosol. MAR00629 (EC 3.1.4.4), encoded by PLD1 or PLD3 or PLD2 or PLD4 or PLD6. PMID 10425394, 10818442, 1869526. KEGG R01310. Closed in the default model.
- H2O + PC-LD pool => 2-lysolecithin pool + H+ + fatty acid pool in the cytosol. MAR00630 (EC 3.1.1.4), encoded by PLA2G10 or PLA2G3 or PLA2G4C or PLA2G4A or PLA2G2D or PLA2G12A or PLA2G5 or PLA2G12B or PLA2G2F or PLA2G4D or PLB1 or PLA2G4F or JMJD7-PLA2G4B or PLA2G1B or PLAAT3 or PLA2G6 or PLA2G2C or PLA2G4E or PLA2G2A or PLA2G2E or PLA2G4B. PMID 11275266, 14744027, 7356635. KEGG R01315. Closed in the default model.
- 2-lysolecithin pool + acyl-CoA pool => CoA + PC-LD pool in the cytosol. MAR00632 (EC 2.3.1.23), encoded by LPCAT2 or LPCAT3 or LPCAT1 or LPCAT4. KEGG R01318; MetaNetX MNXR106921.
- cholesterol + PC-LD pool => 2-lysolecithin pool + cholesterol-ester pool in the cytosol. MAR00634 (EC 2.3.1.43), encoded by LCAT. PMID 4335615, 4340992, 9829992. KEGG R02114; MetaNetX MNXR107314, MNXR124321. Closed in the default model.
- 2-lysolecithin pool + H2O => H+ + sn-glycerol-3-PC + fatty acid pool in the cytosol. MAR00633 (EC 3.1.1.5), encoded by LYPLA2 or PNPLA6 or PLA2G15 or LGALS13 or CLC or PLA2G4A or LYPLA1 or PNPLA7 or PNPLA8 or PLB1 or ASPG or CLCF1. KEGG R02746. Closed in the default model.
- H2O + sn-glycerol-3-PC => choline + H+ + sn-glycerol-3-phosphate in the cytosol. MAR00635 (EC 3.1.4.2), encoded by GPCPD1. KEGG R01030.
- sn-glycerol-3-phosphate [cytosol] + ubiquinone [mitochondria] => DHAP [cytosol] + ubiquinol [mitochondria]. MAR00483 (EC 1.1.5.3), encoded by GPD2. PMID 11955283, 2115809, 2923620, 3338458, 340460, 8401296, 8549872, 8579375, 9171333, 9244403, 9559543. KEGG R00849; MetaNetX MNXR106713. Closed in the default model.
- DHAP + H+ + NADPH => NADP+ + sn-glycerol-3-phosphate in the cytosol. MAR00478 (EC 1.1.1.94), encoded by GPD1. PMID 16460752. Rhea 11094, 11092; KEGG R00844; MetaNetX MNXR99876. Closed in the default model.
- FAD + sn-glycerol-3-phosphate => DHAP + FADH2 in the cytosol. MAR00482 (EC 1.1.5.3), encoded by GPD2. KEGG R00848; MetaNetX MNXR99875. Closed in the default model.
- DHAP + H+ + NADH => NAD+ + sn-glycerol-3-phosphate in the cytosol. MAR00479 (EC 1.1.1.8), encoded by GPD1L or GPD1. PMID 17045662, 7772607. KEGG R00842; MetaNetX MNXR99876. Closed in the default model.
- sn-glycerol-3-phosphate + CDP-diacylglycerol-CL pool => CMP + H+ + PGP-CL pool in the cytosol. Phosphatidyl-CMP: Glycerophosphate Phosphatidyltransferase (EC 2.7.8.11), encoded by PGS1. PMID 10799718. MetaNetX MNXR102578.
- H2O + PGP-CL pool => Pi + PG-CL pool in the cytosol. Phosphatidylglycerol Phosphate Phosphatase (Homo Sapiens) (EC 3.1.3.27), encoded by PTPMT1. PMID 10799718. MetaNetX MNXR102585.
- PG-CL pool + CDP-diacylglycerol-CL pool => CL pool + CMP + H+ in the cytosol. Cardiolipin Synthase (Homo Sapiens) (EC 2.3.1.21), encoded by CRLS1. PMID 10799718. MetaNetX MNXR96795.
- H2O + sn-glycerol-3-PC => glycerol + H+ + phosphocholine in the cytosol. MAR09805 (EC 3.1.4.38), encoded by ENPP6. KEGG R02591; MetaNetX MNXR107601. Closed in the default model.
- ATP + glycerol => ADP + H+ + sn-glycerol-3-phosphate in the cytosol. MAR00450 (EC 2.7.1.30), encoded by GK5 or GK2 or GK or GK3. PMID 15845384, 6316940. KEGG R00847; MetaNetX MNXR100348. Closed in the default model.
- H2O + sn-glycerol-3-PC => choline + H+ + Glycerol 2-Phosphate in the cytosol. Glycerophosphocholine Phosphodiesterase (EC 3.1.4.2), encoded by GPCPD1. PMID 182119, 3829393.
- alkyl-glycerone-3-phosphate + 2 H+ + NADPH + fatty acid pool => 2-acyl-1-alkyl-sn-glycero-3-phosphate + H2O + NADP+ in the cytosol. MAR07597, no gene assigned. MetaNetX MNXR95541. Closed in the default model.
- 1-acyl-PE pool + H2O => H+ + sn-glycerol-3-PE + fatty acid pool in the cytosol. MAR00645 (EC 3.1.1.5), encoded by LYPLA2 or PNPLA6 or PLA2G15 or LGALS13 or CLC or PLA2G4A or LYPLA1 or PNPLA7 or PNPLA8 or PLB1 or ASPG or CLCF1. KEGG R03416.
- H2O + sn-glycerol-3-PE => ethanolamine + H+ + sn-glycerol-3-phosphate in the cytosol. MAR00646 (EC 3.1.4.2), encoded by GPCPD1. KEGG R01470; MetaNetX MNXR100411.
- 1,2-diacylglycerol-LD-PS pool + CDP-ethanolamine => CMP + H+ + PE-PS-LD pool in the cytosol. MAR00615 (EC 2.7.8.1), encoded by CEPT1 or SELENOI. PMID 17132865. KEGG R02057; MetaNetX MNXR96611.
- CO2 + PE-PS-LD pool => H+ + PS-LD pool in the cytosol. MAR00616 (EC 4.1.1.65), encoded by PISD. PMID 15052332, 6859873, 9211308. KEGG R02055.
- H2O + PS-LD pool => H+ + phosphatidate-LD-PS pool + serine in the cytosol. MAR00660 (EC 3.1.4.4), encoded by PLD1 or PLD3 or PLD2 or PLD4. PMID 11182251. MetaNetX MNXR103867.
- H2O + phosphatidate-LD-PS pool => 1,2-diacylglycerol-LD-PS pool + Pi in the cytosol. MAR00599 (EC 3.1.3.4), encoded by PLPP1 or LPIN2 or PLPPR2 or PLPPR4 or PLPPR3 or LPIN3 or LPIN1 or PLPP2 or PLPP5 or PLPP3 or PLPP4. PMID 8403799, 9370313. KEGG R02239.
- ethanolamine-phosphate + SAM => H+ + N-methylethanolamine-phosphate + SAH in the cytosol. MAR04627 (EC 2.1.1.103), encoded by CYP27A1. PMID 2403362. KEGG R02037; MetaNetX MNXR105345. Closed in the default model.
- N-methylethanolamine-phosphate + SAM => 2 H+ + phosphodimethylethanolamine + SAH in the cytosol. MAR04838 (EC 2.1.1.103), encoded by CYP27A1. PMID 2403362. KEGG R06868; MetaNetX MNXR105385. Closed in the default model.
- phosphodimethylethanolamine + SAM => phosphocholine + SAH in the cytosol. MAR04839 (EC 2.1.1.103), encoded by CYP27A1. PMID 2403362. KEGG R06869; MetaNetX MNXR105386. Closed in the default model.
- 1-acylglycerol-3P pool + acyl-CoA pool => CoA + phosphatidate-LD-PE pool in the cytosol. MAR00590 (EC 2.3.1.51), encoded by ABHD5 or AGPAT4 or MBOAT2 or AGPAT5 or AGPAT3 or AGPAT2 or MBOAT1 or LCLAT1 or AGPAT1. PMID 16620771. KEGG R02241. Closed in the default model.
- 1-acylglycerol-3P pool + acyl-CoA pool => CoA + phosphatidate-LD-PS pool in the cytosol. MAR00591 (EC 2.3.1.51), encoded by ABHD5 or AGPAT4 or MBOAT2 or AGPAT5 or AGPAT3 or AGPAT2 or MBOAT1 or LCLAT1 or AGPAT1. PMID 16620771. KEGG R02241. Closed in the default model.
- 1-acylglycerol-3P pool + acyl-CoA pool => CoA + phosphatidate-LD-PI pool in the cytosol. MAR00592 (EC 2.3.1.51), encoded by ABHD5 or AGPAT4 or MBOAT2 or AGPAT5 or AGPAT3 or AGPAT2 or MBOAT1 or LCLAT1 or AGPAT1. PMID 16620771. KEGG R02241. Closed in the default model.
- H2O + phosphatidate-LD-PI pool => 1,2-diacylglycerol-LD-PI pool + Pi in the cytosol. MAR00600 (EC 3.1.3.4), encoded by PLPP1 or LPIN2 or PLPPR2 or PLPPR4 or PLPPR3 or LPIN3 or LPIN1 or PLPP2 or PLPP5 or PLPP3 or PLPP4. PMID 8403799, 9370313. KEGG R02239. Closed in the default model.
- CTP + H+ + phosphatidate-LD-PI pool => CDP-diacylglycerol-LD-PI pool + PPi in the cytosol. Phosphatidate Cytidylyltransferase (EC 2.7.7.41), encoded by CDS2 or CDS1. MetaNetX MNXR96563. Closed in the default model.
- CDP-diacylglycerol-LD-PI pool + PPi => CTP + H+ + phosphatidate-LD-PI pool in the cytosol. MAR00607 (EC 2.7.7.41), encoded by CDS2 or CDS1. PMID 1330695, 9370329. KEGG R01799. Closed in the default model.
- CDP-diacylglycerol-LD-PI pool + inositol => CMP + H+ + PI pool in the cytosol. MAR00610 (EC 2.7.8.11), encoded by CDIPT. PMID 9370331. KEGG R01802; MetaNetX MNXR96527. Closed in the default model.
- 1-acylglycerol-3P pool + acyl-CoA pool => CoA + phosphatidate-LD-SM pool in the cytosol. MAR00593 (EC 2.3.1.51), encoded by ABHD5 or AGPAT4 or MBOAT2 or AGPAT5 or AGPAT3 or AGPAT2 or MBOAT1 or LCLAT1 or AGPAT1. PMID 16620771. KEGG R02241. Closed in the default model.
- H2O + phosphatidate-LD-SM pool => 1,2-diacylglycerol-LD-SM pool + Pi in the cytosol. MAR00601 (EC 3.1.3.4), encoded by PLPP1 or LPIN2 or PLPPR2 or PLPPR4 or PLPPR3 or LPIN3 or LPIN1 or PLPP2 or PLPP5 or PLPP3 or PLPP4. PMID 8403799, 9370313. KEGG R02239. Closed in the default model.
- 1-acylglycerol-3P-bile-PC pool + acyl-CoA-bile-PC pool => CoA + phosphatidate-bile-PC pool in the cytosol. MAR00594 (EC 2.3.1.51), encoded by ABHD5 or AGPAT4 or MBOAT2 or AGPAT5 or AGPAT3 or AGPAT2 or MBOAT1 or LCLAT1 or AGPAT1. PMID 16620771. KEGG R02241. Closed in the default model.
- H2O + phosphatidate-bile-PC pool => 1,2-diacylglycerol-bile-PC pool + Pi in the cytosol. MAR00602 (EC 3.1.3.4), encoded by PLPP1 or LPIN2 or PLPPR2 or PLPPR4 or PLPPR3 or LPIN3 or LPIN1 or PLPP2 or PLPP5 or PLPP3 or PLPP4. PMID 15258914, 17463059. KEGG R02239. Closed in the default model.
- CDP-diacylglycerol-LD-PI pool + inositol => CMP + H+ + PI pool in the endoplasmic reticulum. MAR00613 (EC 2.7.8.11), encoded by CDIPT. PMID 9370331. KEGG R01802. Closed in the default model.
- NADP+ + 1-acylglycerol-3P pool <=> acylglycerone-phosphate + H+ + NADPH in the cytosol. MAR07591 (EC 1.1.1.2), encoded by AKR1A1. PMID 7669785. KEGG R02756.
- acylglycerone-phosphate + Hydroxy Alkyl Chain => alkyl-glycerone-3-phosphate + H+ + fatty acid pool in the peroxisome. MAR07594 (EC 2.5.1.26), encoded by AGPS. KEGG R04311; MetaNetX MNXR108801, MNXR95614.
- 2-acetyl-1-alkyl-sn-glycero-3-phosphocholine + H2O => 1-organyl-2-lyso-sn-glycero-3-phosphocholine + acetate + H+ in the extracellular. MAR07612 (EC 3.1.1.47), encoded by PLA2G7. KEGG R04452; MetaNetX MNXR102323, MNXR108896. Closed in the default model.
- ATP + glycerone => ADP + DHAP + H+ in the extracellular. MAR07755 (EC 2.7.1.29), encoded by TKFC. KEGG R01011; MetaNetX MNXR97361.
- acetylcholine + CoA => acetyl-CoA + choline in the nucleus. MAR08362 (EC 2.3.1.6), encoded by CHAT. Rhea 18824, 18821; KEGG R01023; MetaNetX MNXR96685. Closed in the default model.
- acetylcholine + H2O => acetate + choline + H+ in the extracellular. MAR08421 (EC 3.1.1.7, 3.1.1.8), encoded by ACHE or BCHE. Rhea 17562, 17561; KEGG R01026; MetaNetX MNXR95261. Closed in the default model.
- 2-acetyl-1-alkyl-sn-glycero-3-phosphocholine + H2O => 1-alkyl-2-lysoglycerol-3-phosphocholine + acetate + H+ in the extracellular. MAR08519 (EC 3.1.1.47), encoded by PLA2G7. KEGG R04452; MetaNetX MNXR102323. Closed in the default model.
- 1-radyl-2-acyl-sn-glycero-3-phosphocholine + H2O => 1-alkyl-2-lysoglycerol-3-phosphocholine + H+ + fatty acid pool in the cytosol. MAR08522, no gene assigned. MetaNetX MNXR102877. Closed in the default model.
- 1-alkyl-2-lysoglycerol-3-phosphocholine + acetyl-CoA => 2-acetyl-1-alkyl-sn-glycero-3-phosphocholine + CoA in the cytosol. MAR08521, encoded by LPCAT2 or LPCAT1 or LPCAT4. KEGG R03437; MetaNetX MNXR102325. Closed in the default model.
- 2-acetyl-1-alkyl-sn-glycero-3-phosphocholine + H2O => 1-organyl-2-lyso-sn-glycero-3-phosphocholine + acetate + H+ in the cytosol. MAR07611 (EC 3.1.1.47), encoded by PAFAH1B1 or PAFAH1B3 or PAFAH2 or ASPG or PAFAH1B2. KEGG R04452; MetaNetX MNXR102323, MNXR108896. Closed in the default model.
- 1-organyl-2-lyso-sn-glycero-3-phosphocholine + acetyl-CoA => 2-acetyl-1-alkyl-sn-glycero-3-phosphocholine + CoA in the cytosol. MAR07613 (EC 2.3.1.67), encoded by LPCAT2 or LPCAT1. KEGG R03437; MetaNetX MNXR102325, MNXR108169. Closed in the default model.
- 2-acetyl-1-alkyl-sn-glycero-3-phosphocholine + H2O => 1-alkyl-2-lysoglycerol-3-phosphocholine + acetate + H+ in the cytosol. MAR08518 (EC 3.1.1.47), encoded by PAFAH1B1 or PAFAH1B3 or PAFAH2 or ASPG or PAFAH1B2. KEGG R04452; MetaNetX MNXR102323. Closed in the default model.
- 1-alkyl-2-lysoglycerol-3-phosphocholine + H2O => choline + H+ + 1-Alkyl-Sn-Glycerol 3-Phosphate in the cytosol. RE3378C (EC 1.14.14.1), no gene assigned. Closed in the default model.
- acetyl-CoA + 1-Alkyl-Sn-Glycerol 3-Phosphate <=> CoA + 1-Alkyl-2-Acetyl-Sn-Glycerol 3-Phosphate in the cytosol. RE3039C, no gene assigned.
- H2O + 1-Alkyl-2-Acetyl-Sn-Glycerol 3-Phosphate <=> 1-alkyl-2-acetyl-sn-glycerol + Pi in the cytosol. Alkylacetylglycerophosphatase (EC 3.1.3.59), no gene assigned. PMID 8786821.
- H2O + PC-LD pool => choline + H+ + phosphatidate-LD-PC pool in the Golgi apparatus. MAR08523 (EC 3.1.4.4), encoded by PLD1 or PLD3 or PLD2 or PLD4. KEGG R01310; MetaNetX MNXR102408. Closed in the default model.
- CTP + H+ + phosphatidate-LD-PI pool => PPi + CDP-diacylglycerol-LD-PI pool in the mitochondria. Phosphatidate Cytidylyltransferase (EC 2.7.7.41), encoded by CDS2 or CDS1. MetaNetX MNXR96563. Closed in the default model.
- 1,2-diacylglycerol-LD-TAG pool + ATP => ADP + H+ + phosphatidate-LD-TAG pool in the nucleus. Diacylglycerol Phosphate Kinase (Homo Sapiens) (EC 2.7.1.107), encoded by DGKZ or DGKI. MetaNetX MNXR97113. Closed in the default model.
- PE-LD pool + 3 SAM => 3 H+ + PC-LD pool + 3 SAH in the endoplasmic reticulum. Phosphatidylethanolamine N-Methyltransferase (EC 2.1.1.17), encoded by PEMT. PMID 9989271. MetaNetX MNXR102503. Closed in the default model.
- H2O + PC-LD pool => choline + H+ + phosphatidate-LD-PC pool in the endoplasmic reticulum. MAR08525 (EC 3.1.4.4), encoded by PLD1 or PLD3 or PLD2 or PLD4. KEGG R01310; MetaNetX MNXR102408. Closed in the default model.
- H+ + PS-LD pool => CO2 + PE-LD pool in the mitochondria. Phosphatidylserine Decarboxylase (EC 4.1.1.65), encoded by PISD. PMID 15052331, 9370338. MetaNetX MNXR103241.
- PE-LD pool + 3 SAM => 3 H+ + 3 SAH + PC-LD pool in the mitochondria. Phosphatidylethanolamine N-Methyltransferase (EC 2.1.1.17), encoded by PEMT. PMID 9989271. MetaNetX MNXR102503. Closed in the default model.
- H2O + PC-LD pool => choline + H+ + phosphatidate-LD-PC pool in the mitochondria. Choline Phosphatase (EC 3.1.4.4), encoded by PLD1. PMID 11481335, 8530346. MetaNetX MNXR102408. Closed in the default model.
- alkyl-glycerone-3-phosphate + H+ + NADPH => NADP+ + 1-Alkyl-Sn-Glycerol 3-Phosphate in the cytosol. Alcohol Dehydrogenase (NADP+) (EC 1.1.1.2), encoded by AKR1A1. PMID 3615425.

Genes: GK5, GK2, GK, GK3, CHPT1, CEPT1, GPD1, GPD1L, GPD2, GPAM, GPAT3, GPAT4, GPAT2, ABHD5, AGPAT4, MBOAT2, AGPAT5, AGPAT3, AGPAT2, MBOAT1, LCLAT1, AGPAT1, CDS2, CDS1, PGS1, CRLS1, PLPP1, LPIN2, PLPPR2, PLPPR4, PLPPR3, LPIN3, LPIN1, PLPP2, PLPP5, PLPP3, PLPP4, CDIPT, SELENOI, PISD, PTDSS2, PTDSS1, PLD1, PLD3, PLD2, PLD4, PLD6, PLA2G10, PLA2G3, PLA2G4C, PLA2G4A, PLA2G2D, PLA2G12A, PLA2G5, PLA2G12B, PLA2G2F, PLA2G4D, PLB1, PLA2G4F, JMJD7-PLA2G4B, PLA2G1B, PLAAT3, PLA2G6, PLA2G2C, PLA2G4E, PLA2G2A, PLA2G2E, PLA2G4B, LPCAT2, LPCAT3, LPCAT1, LPCAT4, LYPLA2, PNPLA6, PLA2G15, LGALS13, CLC, LYPLA1, PNPLA7, PNPLA8, ASPG, CLCF1, LCAT, GPCPD1, CHKB, CHKA, PCYT1B, PCYT1A, CHAT, ACHE, BCHE, ETNK1, ETNK2, PHOSPHO1, PCYT2, PEMT, CYP27A1, AKR1A1, AGPS, PAFAH1B1, PAFAH1B3, PAFAH2, PAFAH1B2, PLA2G7, TKFC, ENPP6, DGKZ, DGKI, PTPMT1